Purine conversions in Shewanella amazonensis SB2B
Subsystem of Shewanella_amazonensis_SB2B_SEED_model (yw595/SEED), a genome-scale metabolic model of Shewanella amazonensis SB2B. It holds 26 reactions and 16 genes.

- ATP + AMP <-> 2 ADP in the cytosol. ATP:AMP phosphotransferase (EC 2.7.4.3), encoded by peg.1364.
- H2O + dGMP -> Phosphate + H+ + Deoxyguanosine in the cytosol. 2'-Deoxyguanosine 5'-monophosphate phosphohydrolase (EC 3.1.3.5), encoded by (peg.2093) or (peg.2445).
- H2O + dGTP <-> H+ + Deoxyguanosine + Triphosphate in the cytosol. dGTP triphosphohydrolase (EC 3.1.5.1), encoded by peg.1753.
- ATP + dAMP <-> ADP + dADP in the cytosol. ATP:AMP phosphotransferase (EC 2.7.4.3), encoded by peg.1364.
- H2O + dAMP -> Phosphate + H+ + Deoxyadenosine in the cytosol. 2'-Deoxyadenosine 5'-monophosphate phosphohydrolase (EC 3.1.3.5), encoded by (peg.2093) or (peg.2445).
- H2O + H+ + Deoxyadenosine -> NH3 + Deoxyinosine in the cytosol. Deoxyadenosine aminohydrolase (EC 3.5.4.4), encoded by peg.90.
- Phosphate + H+ + Deoxyinosine <-> HYXN + deoxyribose-1-phosphate in the cytosol. Deoxyinosine:orthophosphate ribosyltransferase (EC 2.4.2.4), encoded by peg.1014.
- Phosphate + H+ + Inosine <-> HYXN + Ribose 1-phosphate in the cytosol. inosine:orthophosphate ribosyltransferase (EC 2.4.2.15), encoded by peg.1014.
- PRPP + HYXN -> PPi + IMP in the cytosol. IMP:pyrophosphate phosphoribosyltransferase (EC 2.4.2.8), encoded by (peg.3015) or (peg.805).
- ATP + Inosine <-> ADP + IMP in the cytosol. ATP:inosine 5'-phosphotransferase (EC 2.7.1.73), encoded by peg.1366.
- H2O + NAD + IMP <-> NADH + H+ + XMP in the cytosol. IMP:NAD+ oxidoreductase (EC 1.1.1.205), encoded by (peg.2434) or (peg.3017).
- H2O + ATP + L-Glutamine + XMP -> PPi + AMP + L-Glutamate + H+ + GMP in the cytosol. Xanthosine-5'-phosphate:L-glutamine amido-ligase (AMP-forming) (EC 6.3.5.2), encoded by peg.2433.
- H2O + GMP -> Phosphate + H+ + Guanosine in the cytosol. Guanosine 5'-monophosphate phosphohydrolase (EC 3.1.3.5), encoded by (peg.2093) or (peg.2445).
- ATP + Guanosine <-> ADP + GMP in the cytosol. ATP:inosine 5'-phosphotransferase (EC 2.7.1.73), encoded by peg.1366.
- Phosphate + H+ + Guanosine <-> Guanine + Ribose 1-phosphate in the cytosol. guanosine:orthophosphate ribosyltransferase (EC 2.4.2.15), encoded by peg.1014.
- PRPP + Guanine -> PPi + GMP in the cytosol. GMP:pyrophosphate phosphoribosyltransferase (EC 2.4.2.7), encoded by (peg.3015) or (peg.805).
- Phosphate + H+ + Xanthosine <-> XAN + Ribose 1-phosphate in the cytosol. Xanthosine:orthophosphate ribosyltransferase (EC 2.4.2.-, 2.4.2.1), encoded by peg.1014.
- Phosphate + H+ + Adenosine <-> Adenine + Ribose 1-phosphate in the cytosol. Adenosine:orthophosphate ribosyltransferase (EC 2.4.2.1), encoded by peg.1014.
- PRPP + Adenine -> PPi + AMP in the cytosol. AMP:pyrophosphate phosphoribosyltransferase (EC 2.4.2.8), encoded by peg.1358.
- H2O + XMP -> Phosphate + H+ + Xanthosine in the cytosol. Xanthosine 5'-phosphate phosphohydrolase (EC 3.1.3.5), encoded by (peg.2093) or (peg.2445).
- GTP + L-Aspartate + IMP -> Phosphate + GDP + 2 H+ + Adenylosuccinate in the cytosol. IMP:L-aspartate ligase (GDP-forming) (EC 6.3.4.4), encoded by peg.3169.
- Adenylosuccinate <-> AMP + Fumarate in the cytosol. N6-(1,2-Dicarboxyethyl)AMP AMP-lyase (EC 4.3.2.2), encoded by peg.2137.
- H2O + IMP -> Phosphate + H+ + Inosine in the cytosol. Inosine 5'-monophosphate phosphohydrolase (EC 3.1.3.5), encoded by (peg.2093) or (peg.2445).
- H2O + AMP -> Phosphate + H+ + Adenosine in the cytosol. Adenosine 5'-monophosphate phosphohydrolase (EC 3.1.3.5), encoded by (peg.2093) or (peg.2445).
- H2O + H+ + Adenosine -> NH3 + Inosine in the cytosol. Adenosine aminohydrolase (EC 3.5.4.4), encoded by peg.90.
- ATP + GDP <-> ADP + GTP in the cytosol. ATP:nucleoside-diphosphate phosphatransferase (EC 2.7.4.6), encoded by peg.1350.